AGORA 1.03 Stenotrophomonas rhizophila PCA13: Cell wall biosynthesis
Organism: Stenotrophomonas rhizophila PCA13
39 reactions and 22 genes.

- 45 D-alanine + 45 ATP + Prenol-45n teichoic acid => 45 AMP + 45 Water + 45 Diphosphate + Prenol-45n teichoic acid-alanine substituted in the cytosol. D-alanine-polyphosphoribitol ligase, encoded by unknown genes and g.245260.CDS.3778.
- Peptidoglycan polymer (n-1 subunits) + Prenol-45n teichoic acid-alanine substituted <=> glycerol teichoic acid (n=45), linked, D-ala substituted + Undecaprenyl phosphate in the cytosol. Teichoic acid D-alanine substituted export, encoded by unknown gene and g.245260.CDS.3410.
- UDP-N-acetyl-alpha-D-glucosamine(2-) + Undecaprenyl phosphate => UMP + Undecaprenyl diphospho N-acetyl-glucosamine in the cytosol. UDP-N-acetylglucosamine:undecaprenylphosphate N-acetylglucosamine -1-phosphate transferase, encoded by g.245260.CDS.2500.
- UDP-N-acetylmuramoyl-L-alanyl-gamma-D-glutamyl-L-lysyl-D-alanyl-D-alanine + Undecaprenyl phosphate => Undecaprenyl-diphospho-N-acetylmuramoyl-L-alanyl-gamma-D-glutamyl-L-lysyl-D-alanyl-D-alanine + UMP in the cytosol. phospho-N-acetylmuramoyl-pentapeptide-transferase (gamma-glutamate) (EC 2.7.8.13), encoded by g.245260.CDS.3316.
- Undecaprenyl-diphospho-N-acetylmuramoyl-L-alanyl-gamma-D-glutamyl-L-lysyl-D-alanyl-D-alanine + UDP-N-acetyl-alpha-D-glucosamine(2-) => proton + Undecaprenyl-diphospho-N-acetylmuramoyl-(N-acetylglucosamine)-L-alanyl-gamma-D-glutamyl-L-lysyl-D-alanyl-D-alanine + UDP in the cytosol. UDP-N-acetylglucosamine-N-acetylmuramyl-(pentapeptide)pyrophosphoryl-undecaprenol N-acetylglucosamine transferase (EC 2.4.1.227), encoded by g.245260.CDS.3158.
- ATP + Ammonium + Undecaprenyl-diphospho-N-acetylmuramoyl-(N-acetylglucosamine)-L-alanyl-gamma-D-glutamyl-L-lysyl-D-alanyl-D-alanine => ADP + proton + hydrogenphosphate + Undecaprenyl-diphospho-N-acetylmuramoyl-(N-acetylglucosamine)-L-alanyl-D-isoglutaminyl-L-lysyl-D-alanyl-D-alanine in the cytosol. glutamine synthetase (uaaGgla) (EC 6.3.1.2, 6.3.5.-), encoded by g.245260.CDS.3327.
- Undecaprenyl phosphate + UDP-N-acetylmuramoyl-L-alanyl-D-glutamyl-meso-2,6-diaminopimeloyl-D-alanyl-D-alanine => Undecaprenyl-diphospho-N-acetylmuramoyl-L-alanyl-D-glutamyl-meso-2,6-diaminopimeloyl-D-alanyl-D-alanine + UMP in the cytosol. phospho-N-acetylmuramoyl-pentapeptide-transferase (meso-2,6-diaminopimelate) (EC 2.7.8.13), encoded by g.245260.CDS.3316.
- UDP-N-acetyl-alpha-D-glucosamine(2-) + Undecaprenyl-diphospho-N-acetylmuramoyl-L-alanyl-D-glutamyl-meso-2,6-diaminopimeloyl-D-alanyl-D-alanine => proton + Undecaprenyl-diphospho-N-acetylmuramoyl-(N-acetylglucosamine)-L-ala-D-glu-meso-2,6-diaminopimeloyl-D-ala-D-ala + UDP in the cytosol. UDP-N-acetylglucosamine-N-acetylmuramyl-(pentapeptide)pyrophosphoryl-undecaprenol N-acetylglucosamine transferase (EC 2.4.1.227), encoded by g.245260.CDS.3158.
- ATP + Ammonium + Undecaprenyl-diphospho-N-acetylmuramoyl-(N-acetylglucosamine)-L-ala-D-glu-meso-2,6-diaminopimeloyl-D-ala-D-ala => ADP + proton + hydrogenphosphate + Undecaprenyl-diphospho-N-acetylmuramoyl-(N-acetylglucosamine)-L-alanyl-D-glutaminyl-meso-2,6-diaminopimeloyl-D-alanyl-D-alanine in the cytosol. glutamine synthetase (uaagmda) (EC 6.3.1.2), encoded by g.245260.CDS.3327.
- Peptidoglycan polymer (n-1 subunits) + proton + Undecaprenyl-diphospho-N-acetylmuramoyl-(N-acetylglucosamine)-L-ala-D-glu-meso-2,6-diaminopimeloyl-D-ala-D-ala => Peptidoglycan polymer (n subunits) + carbon dioxide + Undecaprenyl diphosphate in the cytosol. Peptidoglycan subunit synthesis, encoded by g.245260.CDS.391 or g.245260.CDS.565.
- Water + Undecaprenyl diphosphate => proton + hydrogenphosphate + Undecaprenyl phosphate in the cytosol. undecaprenyl-diphosphatase, encoded by g.245260.CDS.3759.
- Peptidoglycan polymer (n-1 subunits) + Prenol-45n teichoic acid-glucose substituted <=> glycerol teichoic acid (n=45), linked, glucose substituted + Undecaprenyl phosphate in the cytosol. Teichoic acid glucose substituted export, encoded by g.245260.CDS.3410 and unknown gene.
- Peptidoglycan polymer (n-1 subunits) + Prenol-45n teichoic acid <=> glycerol teichoic acid (n=45), linked, unsubstituted + Undecaprenyl phosphate in the cytosol. Teichoic acid unsubstituted export, encoded by g.245260.CDS.3410 and unknown gene.
- CMP + 2 proton + Plasmenylethanolamine <=> 1-Alkenyl-2-acylglycerol + CDP-ethanolamine(1-) in the cytosol. R07384, encoded by g.245260.CDS.3316.
- Ethanolamine => acetaldehyde + Ammonium in the cytosol. Ethanolamine ammonia-lyase (EC 4.3.1.7), encoded by g.245260.CDS.1132.
- Acetyl-CoA + D-Glucosamine 1-phosphate => N-Acetyl-D-glucosamine 1-phosphate + Coenzyme A + proton in the cytosol. glucosamine-1-phosphate N-acetyltransferase (EC 2.3.1.157, 2.3.1.4), encoded by g.245260.CDS.726 and g.245260.CDS.726.
- ATP + Ammonium + Undecaprenyl-diphospho-N-acetylmuramoyl-(N-acetylglucosamine)-L-alanyl-D-glutamyl-L-lysyl-D-alanyl-D-alanine => ADP + proton + hydrogenphosphate + Undecaprenyl-diphospho-N-acetylmuramoyl-(N-acetylglucosamine)-L-alanyl-D-glutaminyl-L-lysyl-D-alanyl-D-alanine in the cytosol. glutamine synthetase (uaaAgld) (EC 6.3.1.2), encoded by g.245260.CDS.3327.
- Glycerol 3-phosphate + fa6coa,Iso-C16:0 CoA Isohexadecanoyl-CoA <=> 1-hexadecanoyl-sn-glycerol 3-phosphate + Coenzyme A in the cytosol. Hexadecanoyl(palmitoyl)-glycerol-3-phosphate O-acyltransferase, encoded by g.245260.CDS.3216.
- D-Glucosamine 1-phosphate <=> D-Glucosamine 6-phosphate in the cytosol. phosphoglucosamine mutase (EC 5.4.2.10), encoded by g.245260.CDS.1286.
- Glycerol 3-phosphate + Stearoyl-CoA (n-C18:0CoA) => 1-octadecanoyl-sn-glycerol 3-phosphate + Coenzyme A in the cytosol. Stearoyl-glycerol-3-phosphate O-acyltransferase, encoded by g.245260.CDS.3216.
- Glycerol 3-phosphate + Tetradecanoyl-CoA (n-C14:0CoA) <=> 1-tetradecanoyl-sn-glycerol 3-phosphate + Coenzyme A in the cytosol. Tetradecanoyl-CoA(myristoyl)-glycerol-3-phosphate O-acyltransferase, encoded by g.245260.CDS.3216.
- dTDP-4-dehydro-6-deoxy-alpha-D-glucose(2-) + L-glutamate(1-) => 2-Oxoglutarate + dTDP-4-amino-4,6-dideoxy-D-galactose in the cytosol. dTDP-4-amino-4,6-dideoxy-D-glucose transaminase (EC 2.6.1.59), encoded by g.245260.CDS.3114.
- dTDP-4-dehydro-6-deoxy-alpha-D-glucose(2-) => dTDP-4-dehydro-6-deoxy-L-mannose(2-) in the cytosol. DTDP-4-Dehydrorhamnose 3, 5-Epimerase (EC 5.1.3.13), encoded by g.245260.CDS.3050.
- Myristoyllipoteichoic acid (n=24), linked, unsubstituted + 24 UDP-N-acetyl-alpha-D-glucosamine(2-) <=> 24 proton + Myristoyllipoteichoic acid (n=24), linked, N-acetyl-D-glucosamine + 24 UDP in the cytosol. myristoyl-lipoteichoic acid synthesis (n=24), linked, N-acetylglucosamine substituted, encoded by g.245260.CDS.2500.
- Palmitoyllipoteichoic acid (n=24), linked, unsubstituted + 24 UDP-N-acetyl-alpha-D-glucosamine(2-) <=> 24 proton + Palmitoyllipoteichoic acid (n=24), linked, N-acetyl-D-glucosamine + 24 UDP in the cytosol. palmitoyl-lipoteichoic acid synthesis (n=24), linked, N-acetylglucosamine substituted, encoded by g.245260.CDS.2500.
- Stearoyllipoteichoic acid (n=24), linked, unsubstituted + 24 UDP-N-acetyl-alpha-D-glucosamine(2-) <=> 24 proton + Stearoyllipoteichoic acid (n=24), linked, N-acetyl-D-glucosamine + 24 UDP in the cytosol. stearoyl-lipoteichoic acid synthesis (n=24), linked, N-acetylglucosamine substituted, encoded by g.245260.CDS.2500.
- Anteisopentadecanoyllipoteichoic acid (n=24), linked, unsubstituted + 24 UDP-N-acetyl-alpha-D-glucosamine(2-) <=> Anteisopentadecanoyllipoteichoic acid (n=24), linked, N-acetyl-D-glucosamine + 24 proton + 24 UDP in the cytosol. anteisopentadecanoyl-lipoteichoic acid synthesis (n=24), linked, N-acetylglucosamine substituted, encoded by g.245260.CDS.2500.
- Anteisoheptadecanoyllipoteichoic acid (n=24), linked, unsubstituted + 24 UDP-N-acetyl-alpha-D-glucosamine(2-) <=> Anteisoheptadecanoyllipoteichoic acid (n=24), linked, N-acetyl-D-glucosamine + 24 proton + 24 UDP in the cytosol. anteisoheptadecanoyl-lipoteichoic acid synthesis (n=24), linked, N-acetylglucosamine substituted, encoded by g.245260.CDS.2500.
- Isotetradecanoyllipoteichoic acid (n=24), linked, unsubstituted + 24 UDP-N-acetyl-alpha-D-glucosamine(2-) <=> 24 proton + Isotetradecanoyllipoteichoic acid (n=24), linked, N-acetyl-D-glucosamine + 24 UDP in the cytosol. isotetradecanoyl-lipoteichoic acid synthesis (n=24), linked, N-acetylglucosamine substituted, encoded by g.245260.CDS.2500.
- Isopentadecanoyllipoteichoic acid (n=24), linked, unsubstituted + 24 UDP-N-acetyl-alpha-D-glucosamine(2-) <=> 24 proton + Isopentadecanoyllipoteichoic acid (n=24), linked, N-acetyl-D-glucosamine + 24 UDP in the cytosol. isopentadecanoyl-lipoteichoic acid synthesis (n=24), linked, N-acetylglucosamine substituted, encoded by g.245260.CDS.2500.
- Isohexadecanoyllipoteichoic acid (n=24), linked, unsubstituted + 24 UDP-N-acetyl-alpha-D-glucosamine(2-) <=> 24 proton + Isohexadecanoyllipoteichoic acid (n=24), linked, N-acetyl-D-glucosamine + 24 UDP in the cytosol. isohexadecanoyl-lipoteichoic acid synthesis (n=24), linked, N-acetylglucosamine substituted, encoded by g.245260.CDS.2500.
- Isoheptadecanoyllipoteichoic acid (n=24), linked, unsubstituted + 24 UDP-N-acetyl-alpha-D-glucosamine(2-) <=> 24 proton + Isoheptadecanoyllipoteichoic acid (n=24), linked, N-acetyl-D-glucosamine + 24 UDP in the cytosol. isoheptadecanoyl-lipoteichoic acid synthesis (n=24), linked, N-acetylglucosamine substituted, encoded by g.245260.CDS.2500.
- proton + Nicotinamide adenine dinucleotide phosphate - reduced + UDP-N-acetyl-3-O-(1-carboxyvinyl)-D-glucosamine => Nicotinamide adenine dinucleotide phosphate + UDP-N-acetylmuramate in the cytosol. UDP-N-acetylenolpyruvoylglucosamine reductase (EC 1.3.1.98), encoded by g.245260.CDS.2994.
- L-alanine + ATP + UDP-N-acetylmuramate => ADP + proton + hydrogenphosphate + UDP-N-acetylmuramoyl-L-alanine in the cytosol. UDP-N-acetylmuramoyl-L-alanine synthetase (EC 6.3.2.8), encoded by g.245260.CDS.3699.
- ATP + D-Glutamate + UDP-N-acetylmuramoyl-L-alanine => ADP + proton + hydrogenphosphate + UDP-N-acetylmuramoyl-L-alanyl-D-glutamate in the cytosol. UDP-N-acetylmuramoyl-L-alanyl-D-glutamate synthetase (EC 6.3.2.9), encoded by g.245260.CDS.2213.
- meso-2,6-Diaminoheptanedioate + ATP + UDP-N-acetylmuramoyl-L-alanyl-D-glutamate => ADP + proton + hydrogenphosphate + UDP-N-acetylmuramoyl-L-alanyl-D-gamma-glutamyl-meso-2,6-diaminopimelate in the cytosol. UDP-N-acetylmuramoyl-L-alanyl-D-glutamyl-meso-2,6-diaminopimelate synthetase (EC 6.3.2.13), encoded by g.245260.CDS.3953.
- D-Alanyl-D-alanine + ATP + UDP-N-acetylmuramoyl-L-alanyl-D-gamma-glutamyl-meso-2,6-diaminopimelate => ADP + proton + hydrogenphosphate + UDP-N-acetylmuramoyl-L-alanyl-D-glutamyl-meso-2,6-diaminopimeloyl-D-alanyl-D-alanine in the cytosol. UDP-N-acetylmuramoyl-L-alanyl-D-glutamyl-meso-2,6-diaminopimeloyl-D-alanyl-D-alanine synthetase (EC 6.3.2.10), encoded by g.245260.CDS.3437.
- Farnesyl diphosphate + 8 Isopentenyl diphosphate => 8 Diphosphate + Undecaprenyl diphosphate in the cytosol. Undecaprenyl diphosphate synthase (EC 2.5.1, 2.5.1.31, 2.5.1.), encoded by g.245260.CDS.2995.
- 2-Octaprenyl-6-methoxy-1,4-benzoquinone + S-Adenosyl-L-methionine => 2-Octaprenyl-3-methyl-6-methoxy-1,4-benzoquinone + S-Adenosyl-L-homocysteine + proton in the cytosol. URFGTT (EC 2.1.1.163, 2.1.1.201), encoded by g.245260.CDS.115.

Genes: g.245260.CDS.2500, g.245260.CDS.3778, g.245260.CDS.3316, g.245260.CDS.1132, g.245260.CDS.726, g.245260.CDS.3327, g.245260.CDS.3216, g.245260.CDS.391, g.245260.CDS.565, g.245260.CDS.1286, g.245260.CDS.3114, g.245260.CDS.3050, g.245260.CDS.3410, g.245260.CDS.3953, g.245260.CDS.3158, g.245260.CDS.2213, g.245260.CDS.3699, g.245260.CDS.2994, g.245260.CDS.3759, g.245260.CDS.2995, g.245260.CDS.3437, g.245260.CDS.115